# Chlorocyclohexane and chlorobenzene degradation - Herbaspirillum sp. DW155
KEGG pathway hew00361
Organism: Herbaspirillum sp. DW155 (Prokaryotes > Bacteria > Betaproteobacteria > Herbaspirillum)
Derived from the reference map by orthology, which does not show that the pathway is active here.
Class: Metabolism > Xenobiotics biodegradation and metabolism

Reactions:
* 2-Chloromaleylacetate => 2-Maleylacetate. 2-Chloromaleylacetate + NADH <=> 2-Maleylacetate + NAD+ + Cl- (R05355, EC 1.3.1.32). Catalysed by maleylacetate reductase: HBDW_38110.
* Benzene-1,2,4-triol => 2-Maleylacetate. Benzene-1,2,4-triol + Oxygen <=> 2-Maleylacetate (R03891, EC 1.13.11.37). Catalysed by hydroxyquinol 1,2-dioxygenase: HBDW_38120.
* 2,5-Dichloro-carboxymethylenebut-2-en-4-olide => 2,5-Dichloro-4-oxohex-2-enedioate. 2,5-Dichloro-carboxymethylenebut-2-en-4-olide + H2O <=> 2,5-Dichloro-4-oxohex-2-enedioate (R06835, EC 3.1.1.45). Catalysed by carboxymethylenebutenolidase: HBDW_04370.
* 2,5-Dichloro-4-oxohex-2-enedioate => 2-Chloro-3-oxoadipate. 2,5-Dichloro-4-oxohex-2-enedioate + 2 NADH + 2 H+ <=> 2-Chloro-3-oxoadipate + Hydrochloric acid + 2 NAD+ (R06848, EC 1.3.1.32). Catalysed by maleylacetate reductase: HBDW_38110.
* Chloroacetic acid => Glycolate. Chloroacetic acid + H2O <=> Glycolate + Hydrochloric acid (R05287, EC 3.8.1.2). Catalysed by 2-haloacid dehalogenase: HBDW_02200, HBDW_09480.
* cis-2-Chloro-4-carboxymethylenebut-2-en-1,4-olide => 2-Chloromaleylacetate. cis-2-Chloro-4-carboxymethylenebut-2-en-1,4-olide + H2O <=> 2-Chloromaleylacetate (R05511, EC 3.1.1.45). Catalysed by carboxymethylenebutenolidase: HBDW_04370.
* trans-4-Carboxymethylenebut-2-en-4-olide => 2-Maleylacetate. trans-4-Carboxymethylenebut-2-en-4-olide + H2O <=> 2-Maleylacetate (R06838, EC 3.1.1.45). Catalysed by carboxymethylenebutenolidase: HBDW_04370.
* 4-Chlorocatechol => 3-Chloro-cis,cis-muconate. 4-Chlorocatechol + Oxygen <=> 3-Chloro-cis,cis-muconate (R04258, EC 1.13.11.1). Catalysed by catechol 1,2-dioxygenase: catA (HBDW_11860), catA (HBDW_37620).
* cis-4-Carboxymethylenebut-2-en-4-olide => 2-Maleylacetate. cis-4-Carboxymethylenebut-2-en-4-olide + H2O <=> 2-Maleylacetate (R03893, EC 3.1.1.45). Catalysed by carboxymethylenebutenolidase: HBDW_04370.
* 3-Chloro-cis,cis-muconate => Protoanemonin. 3-Chloro-cis,cis-muconate <=> Protoanemonin + Hydrochloric acid + CO2 (R05390, EC 5.5.1.1). Catalysed by muconate cycloisomerase: HBDW_11850, HBDW_37610.
* Protoanemonin => cis-Acetylacrylate. Protoanemonin + H2O <=> cis-Acetylacrylate (R05510, EC 3.1.1.45). Catalysed by carboxymethylenebutenolidase: HBDW_04370.
* Tetrachlorocatechol => Tetrachloro-cis,cis-muconate. Tetrachlorocatechol + Oxygen <=> Tetrachloro-cis,cis-muconate (R09134, EC 1.13.11.1). Catalysed by catechol 1,2-dioxygenase: catA.
* 2,3,5-Trichlorodienelactone => 2,3,5-Trichloromaleylacetate. 2,3,5-Trichlorodienelactone + H2O <=> 2,3,5-Trichloromaleylacetate (R09136, EC 3.1.1.45). Catalysed by carboxymethylenebutenolidase: HBDW_04370.
* 2,3,5-Trichloromaleylacetate => 2,4-Dichloro-3-oxoadipate. 2,3,5-Trichloromaleylacetate + 2 NADH + 2 H+ <=> 2,4-Dichloro-3-oxoadipate + 2 NAD+ + Hydrochloric acid (R09137, EC 1.3.1.32). Catalysed by maleylacetate reductase: HBDW_38110.
* 2,3,5-Trichloromaleylacetate => 2,4-Dichloro-3-oxoadipate. 2,3,5-Trichloromaleylacetate + 2 NADPH + 2 H+ <=> 2,4-Dichloro-3-oxoadipate + 2 NADP+ + Hydrochloric acid (R09138, EC 1.3.1.32). Catalysed by maleylacetate reductase: HBDW_38110.

Other genes on the map:
* HBDW_47740
